Exchange and demand reactions in Staphylococcus aureus subsp. aureus Mu3
Subsystem of Staphylococcus aureus subsp. aureus Mu3 SEED model (ModelSEED/ProjectNotebooks), a genome-scale metabolic model of Staphylococcus aureus subsp. aureus Mu3. It holds 87 reactions.

Boundary reactions, extracellular, both ways: BIOT; L-Methionine S-oxide; Riboflavin; Heme; Thiamin; 2-(beta-D-Glucosyl)-sn-glycerol; Na+; met-L-ala-L; L-Isoleucine; HYXN; Maltose; Vitamin B12r; Ca2+; H2O; ala-L-glu-L; D-Glucose; gly-asp-L; gly-pro-L; L-Lactate; D-Serine; L-Methionine; Sulfate; D-Alanine; D-Fructose; Thyminose; L-Glutamate; Amylotriose; D-Ribose; Uracil; Ferrichrome; Sucrose; Vitamin B12; Ornithine; Phosphate; Nitrite; Glycerol; Dulcose; XAN; D-Methionine; Fe2+; L-Alanine; Ni2+; Mn2+; Gly-Met; Mg; D-Mannose; ala-L-Thr-L; L-Serine; D-Mannitol; Citrate; H+; Zn2+; Arsenite; L-Cysteine; Co2+; Gly-Gln; L-Leucine; L-Proline; Ala-Leu; O2; Cu2+; Glycine; L-Arginine; Molybdate; CO2; Cbl; L-alanylglycine; Arsenate; K+; L-methionine R-oxide; Ala-His; Glycerol-3-phosphate; Fe(III)dicitrate; Cl-; ala-L-asp-L; GLCN; gly-glu-L; TRHL; gly-asn-L; N-Acetyl-D-glucosamine; L-Arabinose; fe3; Nitrate; L-Glutamine; Cys-Gly; Ala-Gln.

Boundary reactions, cytosol, both ways: Biomass.